AGORA2 Enterococcus faecalis TUSoD Ef11: Transport, extracellular (part 1 of 2)
Organism: Enterococcus faecalis TUSoD Ef11
171 reactions and 189 genes.

- 1,5-Diaminopentane [cytosol] → 1,5-Diaminopentane [extracellular space]. 1,5-Diaminopentane (cadaverine) export, no gene assigned.
- 2-Oxobutanoate [extracellular space] + H+ [extracellular space] ⇌ 2-Oxobutanoate [cytosol] + H+ [cytosol]. 2-Oxobutanoate transport via proton symport, reversible, no gene assigned.
- 4-Aminobenzoate [extracellular space] + H+ [extracellular space] → 4-Aminobenzoate [cytosol] + H+ [cytosol]. 4-aminobenzoic acid transport via proton symport, no gene assigned.
- 5-Fluorouracil [extracellular space] ⇌ 5-Fluorouracil [cytosol]. 5-Fluorouracil transport via Faciliated Diffusion, no gene assigned.
- Acetaldehyde [extracellular space] ⇌ Acetaldehyde [cytosol]. Acetaldehyde Reversible Transport, no gene assigned.
- N-acetyl-D-glucosamine [extracellular space] + H+ [extracellular space] → N-acetyl-D-glucosamine [cytosol] + H+ [cytosol]. N-acetylglucosamine transport via proton symport irreversible, no gene assigned.
- N-acetyl-D-glucosamine [extracellular space] + Phosphoenolpyruvate [cytosol] → N-acetyl-D-glucosamine 6-phosphate(2-) [cytosol] + Pyruvate [cytosol]. N-Acetyl-D-glucosamine transport via PEP:Pyr PTS (EC 2.7.1.69), encoded by HMPREF0347_RS19430 and HMPREF0347_RS16875 and unknown gene and HMPREF0347_RS16875.
- H+ [extracellular space] + Pyruvate [extracellular space] ⇌ H+ [cytosol] + Pyruvate [cytosol]. Transport of Pyruvate Reversible via Proton Symport, no gene assigned.
- (R)-Acetoin [extracellular space] ⇌ (R)-Acetoin [cytosol]. R acetoin diffusion, no gene assigned.
- Acetate [extracellular space] ⇌ Acetate [cytosol]. acetate transporter, no gene assigned.
- Adenine [extracellular space] + H+ [extracellular space] → Adenine [cytosol] + H+ [cytosol]. adenine transport in via proton symport, no gene assigned.
- Adenosine [extracellular space] + H+ [extracellular space] ⇌ Adenosine [cytosol] + H+ [cytosol]. Adenosine Transport Cnt3, no gene assigned.
- Adenosylcobalamin [extracellular space] + ATP [cytosol] + H2O [cytosol] → Adenosylcobalamin [cytosol] + ADP [cytosol] + H+ [cytosol] + phosphate [cytosol]. Adenosylcobalamin transport via ABC system, encoded by 553209.3.518_55.peg or 553209.3.519_56.peg.
- L-alanyl-L-aspartate [extracellular space] + ATP [cytosol] + H2O [cytosol] → ADP [cytosol] + L-alanyl-L-aspartate [cytosol] + H+ [cytosol] + phosphate [cytosol]. L-alanyl-L-aspartate transport via ABC system, encoded by (HMPREF0347_RS17955 or HMPREF0347_RS10560) or (HMPREF0347_RS17945 or HMPREF0347_RS10570) or (HMPREF0347_RS17960 or HMPREF0347_RS10565) or (HMPREF0347_RS17855 or HMPREF0347_RS12195 or HMPREF0347_RS10585 or HMPREF0347_RS10995 or HMPREF0347_RS17940 or HMPREF0347_RS16885 or HMPREF0347_RS17660 or HMPREF0347_RS15495 or HMPREF0347_RS21700 or HMPREF0347_RS22180 or HMPREF0347_RS22175).
- L-alanyl-L-glutamine [extracellular space] + ATP [cytosol] + H2O [cytosol] → ADP [cytosol] + L-alanyl-L-glutamine [cytosol] + H+ [cytosol] + phosphate [cytosol]. L-alanyl-L-glutamine transport via ABC system, encoded by (HMPREF0347_RS10560 or HMPREF0347_RS17955) or (HMPREF0347_RS10570 or HMPREF0347_RS17945) or (HMPREF0347_RS10565 or HMPREF0347_RS17960) or (HMPREF0347_RS21700 or HMPREF0347_RS22180 or HMPREF0347_RS22175 or HMPREF0347_RS17940 or HMPREF0347_RS10995 or HMPREF0347_RS16885 or HMPREF0347_RS17660 or HMPREF0347_RS15495 or HMPREF0347_RS10585 or HMPREF0347_RS17855 or HMPREF0347_RS12195).
- L-alanyl-L-glutamate [extracellular space] + ATP [cytosol] + H2O [cytosol] → ADP [cytosol] + L-alanyl-L-glutamate [cytosol] + H+ [cytosol] + phosphate [cytosol]. L-alanyl-L-glutamate transport via ABC system, encoded by (HMPREF0347_RS17955 or HMPREF0347_RS10560) or (HMPREF0347_RS10570 or HMPREF0347_RS17945) or (HMPREF0347_RS10565 or HMPREF0347_RS17960) or (HMPREF0347_RS21700 or HMPREF0347_RS22180 or HMPREF0347_RS22175 or HMPREF0347_RS10995 or HMPREF0347_RS17940 or HMPREF0347_RS16885 or HMPREF0347_RS17660 or HMPREF0347_RS15495 or HMPREF0347_RS10585 or HMPREF0347_RS17855 or HMPREF0347_RS12195).
- L-alanylglycine [extracellular space] + ATP [cytosol] + H2O [cytosol] → ADP [cytosol] + L-alanylglycine [cytosol] + H+ [cytosol] + phosphate [cytosol]. L-alanylglycine transport via ABC system, encoded by (HMPREF0347_RS17955 or HMPREF0347_RS10560) or (HMPREF0347_RS10570 or HMPREF0347_RS17945) or (HMPREF0347_RS10565 or HMPREF0347_RS17960) or (HMPREF0347_RS15495 or HMPREF0347_RS16885 or HMPREF0347_RS17660 or HMPREF0347_RS10995 or HMPREF0347_RS17940 or HMPREF0347_RS22180 or HMPREF0347_RS22175 or HMPREF0347_RS21700 or HMPREF0347_RS12195 or HMPREF0347_RS17855 or HMPREF0347_RS10585).
- L-alanyl-L-histidine [extracellular space] + ATP [cytosol] + H2O [cytosol] → ADP [cytosol] + L-alanyl-L-histidine [cytosol] + H+ [cytosol] + phosphate [cytosol]. L-alanyl-L-histidine transport via ABC system, encoded by (HMPREF0347_RS17955 or HMPREF0347_RS10560) or (HMPREF0347_RS17945 or HMPREF0347_RS10570) or (HMPREF0347_RS17960 or HMPREF0347_RS10565) or (HMPREF0347_RS16885 or HMPREF0347_RS17660 or HMPREF0347_RS15495 or HMPREF0347_RS10995 or HMPREF0347_RS17940 or HMPREF0347_RS22180 or HMPREF0347_RS22175 or HMPREF0347_RS21700 or HMPREF0347_RS12195 or HMPREF0347_RS17855 or HMPREF0347_RS10585).
- L-alanyl-L-leucine [extracellular space] + ATP [cytosol] + H2O [cytosol] → ADP [cytosol] + L-alanyl-L-leucine [cytosol] + H+ [cytosol] + phosphate [cytosol]. L-alanyl-L-leucine transport via ABC system, encoded by (HMPREF0347_RS17955 or HMPREF0347_RS10560) or (HMPREF0347_RS10570 or HMPREF0347_RS17945) or (HMPREF0347_RS17960 or HMPREF0347_RS10565) or (HMPREF0347_RS17940 or HMPREF0347_RS10995 or HMPREF0347_RS17660 or HMPREF0347_RS16885 or HMPREF0347_RS15495 or HMPREF0347_RS21700 or HMPREF0347_RS22180 or HMPREF0347_RS22175 or HMPREF0347_RS17855 or HMPREF0347_RS12195 or HMPREF0347_RS10585).
- L-alanine [extracellular space] ⇌ L-alanine [cytosol]. Transport of Alanine via Pat4, encoded by 553209.3.2317.peg.
- L-alanyl-L-threonine [extracellular space] + ATP [cytosol] + H2O [cytosol] → ADP [cytosol] + L-alanyl-L-threonine [cytosol] + H+ [cytosol] + phosphate [cytosol]. L-alanyl-L-threonine transport via ABC system, encoded by (HMPREF0347_RS17955 or HMPREF0347_RS10560) or (HMPREF0347_RS10570 or HMPREF0347_RS17945) or (HMPREF0347_RS10565 or HMPREF0347_RS17960) or (HMPREF0347_RS21700 or HMPREF0347_RS22180 or HMPREF0347_RS22175 or HMPREF0347_RS17940 or HMPREF0347_RS10995 or HMPREF0347_RS16885 or HMPREF0347_RS15495 or HMPREF0347_RS17660 or HMPREF0347_RS10585 or HMPREF0347_RS17855 or HMPREF0347_RS12195).
- Allantoin [extracellular space] + H+ [extracellular space] ⇌ Allantoin [cytosol] + H+ [cytosol]. Allatoin transport in via proton symport, encoded by HMPREF0347_RS18675 or (HMPREF0347_RS11220 or WP_002389278.1).
- Arbutin [extracellular space] + Phosphoenolpyruvate [cytosol] → Arbutin 6-phosphate [cytosol] + Pyruvate [cytosol]. arbutin transport via PEP:Pyr PTS, encoded by unknown gene and (HMPREF0347_RS12775 or HMPREF0347_RS16405) and (HMPREF0347_RS12775 or HMPREF0347_RS16405) and (HMPREF0347_RS16405 or HMPREF0347_RS12775) and HMPREF0347_RS19430.
- L-arabinose [extracellular space] + ATP [cytosol] + H2O [cytosol] → ADP [cytosol] + L-arabinose [cytosol] + H+ [cytosol] + phosphate [cytosol]. L-arabinose transport via ABC system (EC 3.6.3.17), encoded by (HMPREF0347_RS13840 and HMPREF0347_RS13830 and HMPREF0347_RS13835) or HMPREF0347_RS10430.
- L-arginine [extracellular space] + ATP [cytosol] + H2O [cytosol] → ADP [cytosol] + L-arginine [cytosol] + H+ [cytosol] + phosphate [cytosol]. L-arginine transport via ABC system (EC 3.6.3.21), encoded by 553209.3.890_30.peg.
- L-arginine [extracellular space] + Ornithine [cytosol] ⇌ L-arginine [cytosol] + Ornithine [extracellular space]. Y+Lat2 Utilized Transport, encoded by 553209.3.1736.peg.
- L-arginine [extracellular space] + H+ [extracellular space] → L-arginine [cytosol] + H+ [cytosol]. L arginine transport in via proton symport, no gene assigned.
- Arsenobetaine [extracellular space] + ATP [cytosol] + H2O [cytosol] → ADP [cytosol] + Arsenobetaine [cytosol] + H+ [cytosol] + phosphate [cytosol]. arsenobetaine transport in via ABC system, encoded by HMPREF0347_RS12585 and HMPREF0347_RS12590 and HMPREF0347_RS12585.
- L-asparagine [extracellular space] + H+ [extracellular space] ⇌ L-asparagine [cytosol] + H+ [cytosol]. L-asparagine reversible transport via proton symport, no gene assigned.
- L-aspartate [extracellular space] + H+ [extracellular space] ⇌ L-aspartate [cytosol] + H+ [cytosol]. L-aspartate reversible transport via proton symport, no gene assigned.
- calcium(2+) [extracellular space] + H+ [cytosol] → calcium(2+) [cytosol] + H+ [extracellular space]. Calcium transport via proton antiport, irreversible, no gene assigned.
- ATP [cytosol] + Cob(I)alamin [extracellular space] + H2O [cytosol] → ADP [cytosol] + Cob(I)alamin [cytosol] + H+ [cytosol] + phosphate [cytosol]. Cob(1)alamin transport via ABC system (EC 3.6.3.33), encoded by HMPREF0347_RS16225 and HMPREF0347_RS16230 and HMPREF0347_RS16220 and unknown gene.
- ATP [cytosol] + Cob(II)alamin [extracellular space] + H2O [cytosol] → ADP [cytosol] + Cob(II)alamin [cytosol] + H+ [cytosol] + phosphate [cytosol]. Cob(II)alamin transport via ABC system, encoded by HMPREF0347_RS16230 and HMPREF0347_RS16225 and HMPREF0347_RS16220.
- ATP [cytosol] + Cadmium [cytosol] + H2O [cytosol] → ADP [cytosol] + Cadmium [extracellular space] + H+ [cytosol] + phosphate [cytosol]. cadmium transport out via ABC system (EC 3.6.3.3, 3.6.3.46), encoded by HMPREF0347_RS17090 or HMPREF0347_RS19205 or HMPREF0347_RS12660 or HMPREF0347_RS10745.
- cellobiose [extracellular space] + Phosphoenolpyruvate [cytosol] → 6-Phospho-beta-D-glucosyl-(1,4)-D-glucose [cytosol] + Pyruvate [cytosol]. cellobiose transport via PEPPyr PTS, encoded by (HMPREF0347_RS10020 and (HMPREF0347_RS11185 or HMPREF0347_RS11175 or HMPREF0347_RS10045 or HMPREF0347_RS16785 or HMPREF0347_RS10015 or HMPREF0347_RS18960 or HMPREF0347_RS10915 or HMPREF0347_RS21855 or HMPREF0347_RS09250 or HMPREF0347_RS20585 or HMPREF0347_RS11180)) or (HMPREF0347_RS10050 or HMPREF0347_RS10025 or HMPREF0347_RS09255 or HMPREF0347_RS15600).
- ATP [cytosol] + L-cysteinylglycine [extracellular space] + H2O [cytosol] → ADP [cytosol] + L-cysteinylglycine [cytosol] + H+ [cytosol] + phosphate [cytosol]. L-cysteinylglycine transport via ABC system, encoded by (HMPREF0347_RS17955 or HMPREF0347_RS10560) or (HMPREF0347_RS17945 or HMPREF0347_RS10570) or (HMPREF0347_RS10565 or HMPREF0347_RS17960) or (HMPREF0347_RS21700 or HMPREF0347_RS22175 or HMPREF0347_RS22180 or HMPREF0347_RS10995 or HMPREF0347_RS17940 or HMPREF0347_RS15495 or HMPREF0347_RS16885 or HMPREF0347_RS17660 or HMPREF0347_RS10585 or HMPREF0347_RS17855 or HMPREF0347_RS12195).
- ATP [cytosol] + Choline [extracellular space] + H2O [cytosol] → ADP [cytosol] + Choline [cytosol] + H+ [cytosol] + phosphate [cytosol]. choline transport via ABC system, encoded by HMPREF0347_RS10785 and HMPREF0347_RS10790 and HMPREF0347_RS10795 and HMPREF0347_RS10780.
- ATP [cytosol] + Choline sulfate [extracellular space] + H2O [cytosol] → ADP [cytosol] + Choline sulfate [cytosol] + H+ [cytosol] + phosphate [cytosol]. Choline ABC transport, encoded by HMPREF0347_RS10785 and HMPREF0347_RS10780 and HMPREF0347_RS10795 and HMPREF0347_RS10790.
- Citrate [extracellular space] + H+ [extracellular space] → Citrate [cytosol] + H+ [cytosol]. citrate transport in via proton symport, no gene assigned.
- CO2 [extracellular space] ⇌ CO2 [cytosol]. CO2 Transporter via Diffusion, no gene assigned.
- Co2+ [cytosol] ⇌ Co2+ [extracellular space]. cobalt transport in/out via permease (no H+), encoded by HMPREF0347_RS10170.
- ATP [cytosol] + L-Carnitine [extracellular space] + H2O [cytosol] → ADP [cytosol] + L-Carnitine [cytosol] + H+ [cytosol] + phosphate [cytosol]. L-carnitine transport via ABC system, encoded by HMPREF0347_RS10795 and HMPREF0347_RS10790 and HMPREF0347_RS10780 and HMPREF0347_RS10785.
- cytosine [extracellular space] + H+ [extracellular space] → cytosine [cytosol] + H+ [cytosol]. cytosine transport in via proton symport, encoded by (WP_002389496.1 and unknown gene) or HMPREF0347_RS18675.
- ATP [cytosol] + crotonobetaine [extracellular space] + H2O [cytosol] → ADP [cytosol] + crotonobetaine [cytosol] + H+ [cytosol] + phosphate [cytosol]. Crotono-betaine ABC transport, encoded by HMPREF0347_RS12585 and HMPREF0347_RS12590 and HMPREF0347_RS12585.
- L-cysteine [extracellular space] + H+ [extracellular space] ⇌ L-cysteine [cytosol] + H+ [cytosol]. L-cysteine reversible transport via proton symport, no gene assigned.
- ATP [cytosol] + Dextrin [extracellular space] + H2O [cytosol] → ADP [cytosol] + Dextrin [cytosol] + H+ [cytosol] + phosphate [cytosol]. Dextrin uptake via ABC transporter, no gene assigned.
- ATP [cytosol] + Gemcitabine [extracellular space] + H2O [cytosol] → ADP [cytosol] + Gemcitabine [cytosol] + H+ [cytosol] + phosphate [cytosol]. Gemcitabine (2,2-difluorodeoxycytidine) Purine nucleoside ABC transporter, encoded by 553209.3.1780_22.peg or 553209.3.1781_22.peg or 553209.3.1782_23.peg or 553209.3.1783_24.peg or 553209.3.1784_25.peg.
- 2,2-Difluorodeoxyuridine [cytosol] → 2,2-Difluorodeoxyuridine [extracellular space]. 2,2-Difluorodeoxyuridine export, encoded by 553209.3.1780_22.peg or 553209.3.1781_22.peg or 553209.3.1782_23.peg or 553209.3.1783_24.peg or 553209.3.1784_25.peg.
- L-dopa [extracellular space] + Dopamine [cytosol] ⇌ L-dopa [cytosol] + Dopamine [extracellular space]. L-Dopa/Dopamine antiport, encoded by 553209.3.62.peg.
- L-dopa [extracellular space] + Dopamine [cytosol] + H+ [cytosol] + Sodium [extracellular space] ⇌ L-dopa [cytosol] + Dopamine [extracellular space] + H+ [extracellular space] + Sodium [cytosol]. L-Dopa/Dopamine antiport via Na+ and proton, encoded by 553209.3.61.peg.
- ATP [cytosol] + 2-deoxy-D-ribose [extracellular space] + H2O [cytosol] → ADP [cytosol] + 2-deoxy-D-ribose [cytosol] + H+ [cytosol] + phosphate [cytosol]. Deoxyribose transport via ABC system, encoded by unknown genes and HMPREF0347_RS11405.
- H+ [extracellular space] + D-lactate [extracellular space] ⇌ H+ [cytosol] + D-lactate [cytosol]. D-Lactate Transport via Proton Symport, no gene assigned.
- Ethanolamine [extracellular space] + H+ [extracellular space] → Ethanolamine [cytosol] + H+ [cytosol]. Ethanolamine transport in via proton symport, encoded by HMPREF0347_RS16320.
- Ethanol [extracellular space] + H+ [extracellular space] ⇌ Ethanol [cytosol] + H+ [cytosol]. ethanol reversible transport via proton symport, no gene assigned.
- 5-Fluorocytosine [extracellular space] ⇌ 5-Fluorocytosine [cytosol]. 5-fluorocytosine transport via Faciliated Diffusion, no gene assigned.
- ATP [cytosol] + Fe2+ [extracellular space] + H2O [cytosol] → ADP [cytosol] + Fe2+ [cytosol] + H+ [cytosol] + phosphate [cytosol]. iron (II) transport via ABC system, encoded by WP_002389732.1 or HMPREF0347_RS19990.
- ATP [cytosol] + Fe3+ [extracellular space] + H2O [cytosol] → ADP [cytosol] + Fe3+ [cytosol] + H+ [cytosol] + phosphate [cytosol]. iron (III) transport via ABC system (EC 3.6.3.30), no gene assigned.
- ATP [cytosol] + Ferrichrome [extracellular space] + H2O [cytosol] → ADP [cytosol] + Ferrichrome [cytosol] + H+ [cytosol] + phosphate [cytosol]. Ferrichrome transport via ABC module, encoded by (HMPREF0347_RS17865 and (HMPREF0347_RS17875 or HMPREF0347_RS17870) and HMPREF0347_RS17860) or (unknown gene and HMPREF0347_RS21200 and unknown genes.
- ATP [cytosol] + Folate [cytosol] + H2O [cytosol] → ADP [cytosol] + Folate [extracellular space] + H+ [cytosol] + phosphate [cytosol]. Folate Transport by ABCa11, encoded by 553209.3.1440_25.peg.
- Folate [cytosol] → Folate [extracellular space]. Folate secretion, no gene assigned.
- Formate [extracellular space] + H+ [extracellular space] ⇌ Formate [cytosol] + H+ [cytosol]. formate transport in via proton symport, encoded by HMPREF0347_RS17800 or HMPREF0347_RS17160.
- D-Fructose [extracellular space] + Phosphoenolpyruvate [cytosol] → D-Fructose 1-phosphate [cytosol] + Pyruvate [cytosol]. D-fructose transport via PEP:Pyr PTS, encoded by (HMPREF0347_RS19400 or HMPREF0347_RS16850 or HMPREF0347_RS16860) and HMPREF0347_RS19430 and (HMPREF0347_RS16860 or HMPREF0347_RS16850 or HMPREF0347_RS19400) and (HMPREF0347_RS16860 or HMPREF0347_RS16855 or HMPREF0347_RS19400 or HMPREF0347_RS16850) and unknown gene.
- D-Fructose [extracellular space] ⇌ D-Fructose [cytosol]. Transport of D-Fructose via Uniport, no gene assigned.
- galactitol [extracellular space] + Phosphoenolpyruvate [cytosol] → Galactitol 1-phosphate [cytosol] + Pyruvate [cytosol]. Galactitol transport via PEP:Pyr PTS, encoded by unknown genes and HMPREF0347_RS19430 and unknown gene.
- ATP [cytosol] + D-Galactose [extracellular space] + H2O [cytosol] → ADP [cytosol] + D-Galactose [cytosol] + H+ [cytosol] + phosphate [cytosol]. D-galactose transport via ABC system (EC 3.6.3.17), no gene assigned.
- D-Glucosamine [extracellular space] + Phosphoenolpyruvate [cytosol] → D-Glucosamine 6-phosphate [cytosol] + Pyruvate [cytosol]. D-glucosamine transport via PEP:Pyr PTS, encoded by unknown gene and HMPREF0347_RS19430.
- ATP [cytosol] + gamma-butyrobetaine [extracellular space] + H2O [cytosol] → ADP [cytosol] + gamma-butyrobetaine [cytosol] + H+ [cytosol] + phosphate [cytosol]. gbbtn[c] ABC transport, encoded by HMPREF0347_RS12590 and HMPREF0347_RS12585 and HMPREF0347_RS12585.
- D-gluconate [extracellular space] + H+ [extracellular space] ⇌ D-gluconate [cytosol] + H+ [cytosol]. D-gluconate transport via proton symport, reversible, no gene assigned.
- ATP [cytosol] + D-glucose [extracellular space] + H2O [cytosol] → ADP [cytosol] + D-glucose [cytosol] + H+ [cytosol] + phosphate [cytosol]. D-glucose transport via ABC system (EC 3.6.3.17), encoded by (HMPREF0347_RS13835 and HMPREF0347_RS13830 and HMPREF0347_RS13840) or HMPREF0347_RS10430.
- D-glucose [extracellular space] + Phosphoenolpyruvate [cytosol] → D-Glucose 6-phosphate [cytosol] + Pyruvate [cytosol]. D-glucose transport via PEP:Pyr PTS, encoded by (HMPREF0347_RS13315 and unknown genes and HMPREF0347_RS19430 and unknown gene and HMPREF0347_RS13315 and unknown gene) or ((HMPREF0347_RS10335 or HMPREF0347_RS21875) and (HMPREF0347_RS10335 or HMPREF0347_RS21875)).
- L-glutamate [extracellular space] + H+ [extracellular space] ⇌ L-glutamate [cytosol] + H+ [cytosol]. L-glutamate transport via proton symport, reversible, encoded by HMPREF0347_RS20410.
- ATP [cytosol] + Glycyl-L-asparagine [extracellular space] + H2O [cytosol] → ADP [cytosol] + Glycyl-L-asparagine [cytosol] + H+ [cytosol] + phosphate [cytosol]. Glycyl-L-asparagine transport via ABC system, encoded by (HMPREF0347_RS17955 or HMPREF0347_RS10560) or (HMPREF0347_RS17945 or HMPREF0347_RS10570) or (HMPREF0347_RS10565 or HMPREF0347_RS17960) or (HMPREF0347_RS10585 or HMPREF0347_RS17855 or HMPREF0347_RS12195 or HMPREF0347_RS21700 or HMPREF0347_RS22175 or HMPREF0347_RS22180 or HMPREF0347_RS17940 or HMPREF0347_RS10995 or HMPREF0347_RS16885 or HMPREF0347_RS15495 or HMPREF0347_RS17660).
- ATP [cytosol] + Glycyl-L-aspartate [extracellular space] + H2O [cytosol] → ADP [cytosol] + Glycyl-L-aspartate [cytosol] + H+ [cytosol] + phosphate [cytosol]. Glycyl-L-aspartate transport via ABC system, encoded by (HMPREF0347_RS17955 or HMPREF0347_RS10560) or (HMPREF0347_RS17945 or HMPREF0347_RS10570) or (HMPREF0347_RS17960 or HMPREF0347_RS10565) or (HMPREF0347_RS21700 or HMPREF0347_RS22175 or HMPREF0347_RS22180 or HMPREF0347_RS17940 or HMPREF0347_RS10995 or HMPREF0347_RS16885 or HMPREF0347_RS15495 or HMPREF0347_RS17660 or HMPREF0347_RS10585 or HMPREF0347_RS17855 or HMPREF0347_RS12195).
- ATP [cytosol] + glycine betaine [extracellular space] + H2O [cytosol] → ADP [cytosol] + glycine betaine [cytosol] + H+ [cytosol] + phosphate [cytosol]. Glycine betaine transport via ABC system, encoded by (HMPREF0347_RS12585 and HMPREF0347_RS12590 and HMPREF0347_RS12585) or HMPREF0347_RS19610 or HMPREF0347_RS19605 or HMPREF0347_RS12590.
- ATP [cytosol] + Gly-Cys [extracellular space] + H2O [cytosol] → ADP [cytosol] + Gly-Cys [cytosol] + H+ [cytosol] + phosphate [cytosol]. Gly-Cys ABC transporter, encoded by (HMPREF0347_RS17955 or HMPREF0347_RS10560) or (HMPREF0347_RS10570 or HMPREF0347_RS17945) or (HMPREF0347_RS10565 or HMPREF0347_RS17960) or (HMPREF0347_RS12195 or HMPREF0347_RS17855 or HMPREF0347_RS10585 or HMPREF0347_RS15495 or HMPREF0347_RS16885 or HMPREF0347_RS17660 or HMPREF0347_RS10995 or HMPREF0347_RS17940 or HMPREF0347_RS22180 or HMPREF0347_RS22175 or HMPREF0347_RS21700).
- Glycerol [cytosol] ⇌ Glycerol [extracellular space]. Glycerol Transport via Channel, encoded by HMPREF0347_RS15245.
- ATP [cytosol] + Glycyl-L-glutamine [extracellular space] + H2O [cytosol] → ADP [cytosol] + Glycyl-L-glutamine [cytosol] + H+ [cytosol] + phosphate [cytosol]. Glycyl-L-glutamine transport via ABC system, encoded by (HMPREF0347_RS17955 or HMPREF0347_RS10560) or (HMPREF0347_RS17945 or HMPREF0347_RS10570) or (HMPREF0347_RS17960 or HMPREF0347_RS10565) or (HMPREF0347_RS12195 or HMPREF0347_RS17855 or HMPREF0347_RS10585 or HMPREF0347_RS16885 or HMPREF0347_RS15495 or HMPREF0347_RS17660 or HMPREF0347_RS17940 or HMPREF0347_RS10995 or HMPREF0347_RS22180 or HMPREF0347_RS22175 or HMPREF0347_RS21700).
- ATP [cytosol] + Glycyl-L-glutamate [extracellular space] + H2O [cytosol] → ADP [cytosol] + Glycyl-L-glutamate [cytosol] + H+ [cytosol] + phosphate [cytosol]. Glycyl-L-glutamate transport via ABC system, encoded by (HMPREF0347_RS17955 or HMPREF0347_RS10560) or (HMPREF0347_RS10570 or HMPREF0347_RS17945) or (HMPREF0347_RS10565 or HMPREF0347_RS17960) or (HMPREF0347_RS10585 or HMPREF0347_RS17855 or HMPREF0347_RS12195 or HMPREF0347_RS21700 or HMPREF0347_RS22180 or HMPREF0347_RS22175 or HMPREF0347_RS10995 or HMPREF0347_RS17940 or HMPREF0347_RS16885 or HMPREF0347_RS15495 or HMPREF0347_RS17660).
- Glycylleucine [extracellular space] + H+ [extracellular space] → Glycylleucine [cytosol] + H+ [cytosol]. Transport of Glycylleucine by the Apical Pept1 Amino Acid Transporters, encoded by (HMPREF0347_RS17955 or HMPREF0347_RS10560) or (HMPREF0347_RS17945 or HMPREF0347_RS10570) or (HMPREF0347_RS17960 or HMPREF0347_RS10565) or (HMPREF0347_RS17660 or HMPREF0347_RS16885 or HMPREF0347_RS15495 or HMPREF0347_RS10995 or HMPREF0347_RS17940 or HMPREF0347_RS22180 or HMPREF0347_RS22175 or HMPREF0347_RS21700 or HMPREF0347_RS12195 or HMPREF0347_RS17855 or HMPREF0347_RS10585).